One subsystem of GCM_P1_P3 (itsamit/GCM), a genome-scale metabolic model of an organism or community that the file does not name: 8 reactions and 11 genes.
The model file names no subsystems; reactions are grouped by the subsystem or pathway that their identifiers have in BiGG, VMH, KEGG or MetaCyc, so a group may be only a fragment of its pathway.

reaction | equation | compartment | EC | gene rule | PMID
3-phenylpropanoate,NADH:oxygen oxidoreductase (2,3-hydroxylating) | Phenylpropanoate + NADH + O2 + H+ → cis-3-(3-carboxyethyl)-3,5-cyclohexadiene-1,2-diol + NAD | c0ml | 1.14.12.19 | unknown gene and fig|6666666.1000594.peg.1267 | -
(S)-3-hydroxyacyl-CoA:NAD+ oxidoreductase | (3S)-3-Hydroxyadipyl-CoA + NAD + 4 H+ ⇌ 3-Oxoadipyl-CoA + NADH | c0ml | 1.1.1.157, 1.1.1.35 | ((fig|6666666.1000594.peg.1985 or fig|6666666.1000594.peg.1243) and unknown gene) or fig|6666666.1000594.peg.1243 or fig|6666666.1000594.peg.1985 | -
L phenylalanine ammonia lyase trans cinnamate forming | L-Phenylalanine ⇌ (E)-Cinnamate + NH3 | c0ml | 4.3.1.24, 4.3.1.25, 4.3.1.5 | fig|6666666.1000594.peg.637 | -
L-Phenylalanine:2-oxoglutarate aminotransferase | 2-Oxoglutarate + L-Phenylalanine ⇌ L-Glutamate + Phenylpyruvate | c0ml | 2.6.1.1, 2.6.1.5, 2.6.1.57 | fig|6666666.1000594.peg.135 and fig|6666666.1000594.peg.1264 | -
acetaldehyde:NAD+ oxidoreductase (CoA-acetylating) | NAD + CoA + Acetaldehyde ⇌ NADH + Acetyl-CoA + H+ | c0csp | 1.2.1.10 | fig|6666666.1000126.peg.149 | -
L phenylalanine carboxy lyase phenylethylamine forming | L-Phenylalanine + H+ → Phenethylamine + CO2 | c0csp | 4.1.1.28, 4.1.1.53 | fig|6666666.1000126.peg.1451 | -
(S)-3-hydroxyacyl-CoA:NAD+ oxidoreductase | (3S)-3-Hydroxyadipyl-CoA + NAD + 4 H+ ⇌ 3-Oxoadipyl-CoA + NADH | c0csp | 1.1.1.157, 1.1.1.35 | (fig|6666666.1000126.peg.1165 and unknown gene) or fig|6666666.1000126.peg.1165 | -
L-Phenylalanine:2-oxoglutarate aminotransferase | 2-Oxoglutarate + L-Phenylalanine ⇌ L-Glutamate + Phenylpyruvate | c0csp | 2.6.1.1, 2.6.1.5, 2.6.1.57 | fig|6666666.1000126.peg.705 and fig|6666666.1000126.peg.2732 | -

Genes: fig|6666666.1000594.peg.1267, fig|6666666.1000594.peg.1985, fig|6666666.1000594.peg.1243, fig|6666666.1000594.peg.637, fig|6666666.1000594.peg.135, fig|6666666.1000594.peg.1264, fig|6666666.1000126.peg.149, fig|6666666.1000126.peg.1451, fig|6666666.1000126.peg.1165, fig|6666666.1000126.peg.705, fig|6666666.1000126.peg.2732

Subsystem: Phenylalanine metabolism